Amino Acid Metabolism in an organism or community that the file does not name
Subsystem of P3_F8 (Mvgnu/glyclact), a genome-scale metabolic model of an organism or community that the file does not name. It holds 27 reactions and 3 genes.
The model file names no subsystems; reactions are grouped by the subsystem or pathway that their identifiers have in BiGG, VMH, KEGG or MetaCyc, so a group may be only a fragment of its pathway.

- (S)-2-Acetolactate + Thiamine diphosphate <=> Hydroxy ethyl Thiamin diphosphate + Pyruvate in the cytosol. Acetolactate synthase (EC 2.2.1.6), encoded by PALJNNCD_00208.
- Gly asn L + H2O <=> L-Asparagine + Glycine in the cytosol. Aminopeptidase, encoded by PALJNNCD_01121.
- Gly asp L + H2O <=> L-Aspartate + Glycine in the cytosol. Aminopeptidase, encoded by PALJNNCD_01121.
- Ala L asp L + H2O <=> L-Alanine + L-Aspartate in the cytosol. Aminopeptidase, encoded by PALJNNCD_01121.
- Ala-Gln + H2O <=> L-Alanine + L-Glutamine in the cytosol. Aminopeptidase, encoded by PALJNNCD_01121.
- H2O + H+ + Met L ala L C8H16N2O3S <=> L-Alanine + L-Methionine in the cytosol. Aminopeptidase, encoded by PALJNNCD_01121.
- Ala-L-Thr-L + H2O <=> L-Alanine + L-Threonine in the cytosol. Aminopeptidase, encoded by PALJNNCD_01121.
- L-alanylglycine + H2O <=> L-Alanine + Glycine in the cytosol. Aminopeptidase, encoded by PALJNNCD_01121.
- Ala L glu L + H2O <=> L-Alanine + L-Glutamate in the cytosol. Aminopeptidase, encoded by PALJNNCD_01121.
- Ala-Leu + H2O <=> L-Alanine + L-Leucine in the cytosol. Aminopeptidase, encoded by PALJNNCD_01121.
- Ala-His + H2O <=> L-Alanine + L-Histidine in the cytosol. Aminopeptidase, encoded by PALJNNCD_01121.
- Gly-Leu + H2O <=> Glycine + L-Leucine + H+ in the cytosol. Gly-Leu aminopeptidase, encoded by PALJNNCD_01121.
- Gly-Gln + H2O <=> L-Glutamine + Glycine in the cytosol. Aminopeptidase, encoded by PALJNNCD_01121.
- Gly glu L + H2O <=> L-Glutamate + Glycine in the cytosol. Aminopeptidase, encoded by PALJNNCD_01121.
- Gly-Met + H2O <=> Glycine + L-Methionine in the cytosol. Aminopeptidase, encoded by PALJNNCD_01121.
- Gly-Cys + H2O <=> L-Cysteine + Glycine + H+ in the cytosol. Gly-Cys aminopeptidase, encoded by PALJNNCD_01121.
- Gly-Phe + H2O <=> Glycine + L-Phenylalanine + H+ in the cytosol. Gly-Phe aminopeptidase, encoded by PALJNNCD_01121.
- Gly-Tyr + H2O <=> Glycine + L-Tyrosine + H+ in the cytosol. Gly-Try aminopeptidase, encoded by PALJNNCD_01121.
- H2O + L-Threonine O-3-phosphate <=> Phosphate + L-Threonine in the cytosol. Phospho-threonine phosphatase, no gene assigned.
- L-Arogenate + Oxaloacetate <=> L-Aspartate + Prephenate + H+ in the cytosol. L-Aspartate 2-oxoglutarate aminotransferase, no gene assigned.
- Gly pro L C7H12N2O3 + H2O => Glycine + H+ + L-Proline in the cytosol. Aminopeptidase, encoded by PALJNNCD_01121.
- H2O + Proline-histidine-glutamine tripeptide => L-Glutamate + L-Histidine + L-Proline in the cytosol. Aminopeptidase, encoded by PALJNNCD_01121.
- H2O + Lysine-glutamine-glycine tripeptide => L-Glutamate + Glycine + L-Lysine in the cytosol. Aminopeptidase, encoded by PALJNNCD_01121.
- Glycine-glycine-glutamine tripeptide + H2O => L-Glutamine + 2 Glycine in the cytosol. Aminopeptidase, encoded by PALJNNCD_01121.
- H2O + Serine-glutamine-glycine tripeptide => L-Glutamate + Glycine + L-Serine in the cytosol. Aminopeptidase, encoded by PALJNNCD_01121.
- Ornithine => Ammonium + L-Proline in the cytosol. Ornithine cyclodeaminase, encoded by PALJNNCD_03051.
- Phosphoenolpyruvate + Shikimate 5-phosphate <=> 5-O-(1-Carboxyvinyl)-3-phosphoshikimate + Phosphate in the cytosol. 3-phosphoshikimate 1-carboxyvinyltransferase, no gene assigned.